Metabolic pathways - Candidatus Nitrotoga arctica (part 2 of 6)
KEGG pathway narc01100
Organism: Candidatus Nitrotoga arctica (Prokaryotes > Bacteria > Betaproteobacteria > Nitrotoga)
Derived from the reference map by orthology, which does not show that the pathway is active here.

## Pimeloyl-ACP biosynthesis, BioC-BioH pathway, malonyl-ACP => pimeloyl-ACP (module M00572, complete in this genome)
10) Pimeloyl-[acyl-carrier protein] methyl ester <=> Pimeloyl-[acyl-carrier protein]. Pimeloyl-[acyl-carrier protein] methyl ester + H2O <=> Pimeloyl-[acyl-carrier protein] + Methanol (R09725, EC 3.1.1.85). Catalysed by pimeloyl-[acyl-carrier protein] methyl ester esterase: bioH (NTG6680_0752).

## Histidine biosynthesis, PRPP => histidine (module M00026, complete in this genome)
1) 5-Phospho-alpha-D-ribose 1-diphosphate <=> 1-(5-Phospho-D-ribosyl)-ATP. 1-(5-Phospho-D-ribosyl)-ATP + Diphosphate <=> ATP + 5-Phospho-alpha-D-ribose 1-diphosphate (R01071, EC 2.4.2.17). Catalysed by ATP phosphoribosyltransferase: hisG (NTG6680_3144); ATP phosphoribosyltransferase regulatory subunit: hisZ (NTG6680_2442).
2) 1-(5-Phospho-D-ribosyl)-ATP <=> Phosphoribosyl-AMP. 1-(5-Phospho-D-ribosyl)-ATP + H2O <=> Phosphoribosyl-AMP + Diphosphate (R04035, EC 3.6.1.31). Catalysed by phosphoribosyl-ATP pyrophosphohydrolase: hisE (NTG6680_2800).
3) Phosphoribosyl-AMP <=> 5-(5-Phospho-D-ribosylaminoformimino)-1-(5-phosphoribosyl)-imidazole-4-carboxamide. Phosphoribosyl-AMP + H2O <=> 5-(5-Phospho-D-ribosylaminoformimino)-1-(5-phosphoribosyl)-imidazole-4-carboxamide (R04037, EC 3.5.4.19). Catalysed by phosphoribosyl-AMP cyclohydrolase: hisI (NTG6680_2801).
4) 5-(5-Phospho-D-ribosylaminoformimino)-1-(5-phosphoribosyl)-imidazole-4-carboxamide <=> N-(5'-Phospho-D-1'-ribulosylformimino)-5-amino-1-(5''-phospho-D-ribosyl)-4-imidazolecarboxamide (R04640, EC 5.3.1.16). Catalysed by phosphoribosylformimino-5-aminoimidazole carboxamide ribotide isomerase: hisA (NTG6680_2803).
5) N-(5'-Phospho-D-1'-ribulosylformimino)-5-amino-1-(5''-phospho-D-ribosyl)-4-imidazolecarboxamide <=> D-erythro-1-(Imidazol-4-yl)glycerol 3-phosphate. N-(5'-Phospho-D-1'-ribulosylformimino)-5-amino-1-(5''-phospho-D-ribosyl)-4-imidazolecarboxamide + L-Glutamine <=> D-erythro-1-(Imidazol-4-yl)glycerol 3-phosphate + 1-(5'-Phosphoribosyl)-5-amino-4-imidazolecarboxamide + L-Glutamate (R04558, EC 4.3.2.10). Catalysed by imidazole glycerol-phosphate synthase subunit HisF: hisF (NTG6680_2802); imidazole glycerol-phosphate synthase subunit HisH: hisH (NTG6680_2804).
6) D-erythro-1-(Imidazol-4-yl)glycerol 3-phosphate <=> 3-(Imidazol-4-yl)-2-oxopropyl phosphate. D-erythro-1-(Imidazol-4-yl)glycerol 3-phosphate <=> 3-(Imidazol-4-yl)-2-oxopropyl phosphate + H2O (R03457, EC 4.2.1.19). Catalysed by imidazoleglycerol-phosphate dehydratase: hisB (NTG6680_2805).
7) 3-(Imidazol-4-yl)-2-oxopropyl phosphate <=> L-Histidinol phosphate. L-Histidinol phosphate + 2-Oxoglutarate <=> 3-(Imidazol-4-yl)-2-oxopropyl phosphate + L-Glutamate (R03243, EC 2.6.1.9). Catalysed by histidinol-phosphate aminotransferase: hisC (NTG6680_2182), hisC (NTG6680_2806).
8) L-Histidinol phosphate <=> L-Histidinol. Reaction R03013. No gene is listed for this step.
9) L-Histidinol <=> L-Histidinal. L-Histidinol + NAD+ <=> L-Histidinal + NADH + H+ (R03012, EC 1.1.1.23). Catalysed by histidinol dehydrogenase: hisD (NTG6680_3143).
10) L-Histidinal <=> L-Histidine. L-Histidinal + H2O + NAD+ <=> L-Histidine + NADH + H+ (R01163, EC 1.1.1.23). Catalysed by histidinol dehydrogenase: hisD.

## Ubiquinone biosynthesis, prokaryotes, chorismate (+ polyprenyl-PP) => ubiquinol (module M00117, complete in this genome)
1) Chorismate <=> 4-Hydroxybenzoate. 4-Hydroxybenzoate + Pyruvate <=> Chorismate (R01302, EC 4.1.3.40). Catalysed by chorismate lyase: ubiC (NTG6680_2955).
2) 4-Hydroxybenzoate + all-trans-Polyprenyl diphosphate <=> 4-Hydroxy-3-polyprenylbenzoate. all-trans-Polyprenyl diphosphate + 4-Hydroxybenzoate <=> 4-Hydroxy-3-polyprenylbenzoate + Diphosphate (R05000, EC 2.5.1.39). Catalysed by 4-hydroxybenzoate polyprenyltransferase: ubiA (NTG6680_2954).
3) 4-Hydroxy-3-polyprenylbenzoate <=> 2-Polyprenylphenol. 2-Polyprenylphenol + CO2 <=> 4-Hydroxy-3-polyprenylbenzoate (R04985, EC 4.1.1.98). Catalysed by 4-hydroxy-3-polyprenylbenzoate decarboxylase: ubiD (NTG6680_3159); flavin prenyltransferase: ubiX (NTG6680_3129).
4) 2-Polyprenylphenol <=> 2-Polyprenyl-6-hydroxyphenol. 2-Polyprenylphenol + NADPH + H+ + Oxygen <=> 2-Polyprenyl-6-hydroxyphenol + NADP+ + H2O (R08768, EC 1.14.13.240). Catalysed by 2-polyprenylphenol 6-hydroxylase: NTG6680_3017.
5) 2-Polyprenyl-6-hydroxyphenol <=> 2-Polyprenyl-6-methoxyphenol. 2-Polyprenyl-6-hydroxyphenol + S-Adenosyl-L-methionine <=> 2-Polyprenyl-6-methoxyphenol + S-Adenosyl-L-homocysteine (R08769, EC 2.1.1.222). Catalysed by 2-polyprenyl-6-hydroxyphenyl methylase / 3-demethylubiquinone-9 3-methyltransferase: ubiG (NTG6680_2187).
6) 2-Polyprenyl-6-methoxyphenol <=> 2-Methoxy-6-all-trans-polyprenyl-1,4-benzoquinol. 2-Polyprenyl-6-methoxyphenol + Oxygen <=> 2-Methoxy-6-all-trans-polyprenyl-1,4-benzoquinol + H2O (R12658, EC 1.14.13.-). Catalysed by 2-octaprenyl-6-methoxyphenol hydroxylase: NTG6680_0169.
7) 2-Methoxy-6-all-trans-polyprenyl-1,4-benzoquinol <=> 5-Methoxy-2-methyl-3-(all-trans-polyprenyl)benzene-1,4-diol. S-Adenosyl-L-methionine + 2-Methoxy-6-all-trans-polyprenyl-1,4-benzoquinol <=> S-Adenosyl-L-homocysteine + 5-Methoxy-2-methyl-3-(all-trans-polyprenyl)benzene-1,4-diol (R09737, EC 2.1.1.201). Catalysed by demethylmenaquinone methyltransferase / 2-methoxy-6-polyprenyl-1,4-benzoquinol methylase: ubiE (NTG6680_0697).
8) 5-Methoxy-2-methyl-3-(all-trans-polyprenyl)benzene-1,4-diol <=> 3-Demethylubiquinol. 5-Methoxy-2-methyl-3-(all-trans-polyprenyl)benzene-1,4-diol + Reduced acceptor + Oxygen <=> 3-Demethylubiquinol + Acceptor + H2O (R12067, EC 1.14.99.60). Catalysed by 3-demethoxyubiquinol 3-hydroxylase: coq (NTG6680_2690).
9) 3-Demethylubiquinol <=> Ubiquinol. S-Adenosyl-L-methionine + 3-Demethylubiquinol <=> S-Adenosyl-L-homocysteine + Ubiquinol (R12657, EC 2.1.1.64). Catalysed by 2-polyprenyl-6-hydroxyphenyl methylase / 3-demethylubiquinone-9 3-methyltransferase: ubiG.

## Deoxyribonucleotide biosynthesis, ADP/GDP/CDP/UDP => dATP/dGTP/dCTP/dUTP (module M00053, complete in this genome)
1) ADP <=> dADP. dADP + Thioredoxin disulfide + H2O <=> Thioredoxin + ADP (R02017, EC 1.17.4.1). Catalysed by ribonucleoside-diphosphate reductase alpha chain: nrdA (NTG6680_0134); ribonucleoside-diphosphate reductase beta chain: nrdB (NTG6680_0133).
2) dADP <=> dATP. ATP + dADP <=> ADP + dATP (R01137, EC 2.7.4.6). Catalysed by nucleoside-diphosphate kinase: ndk (NTG6680_1681).
3) New starting compound: GDP <=> dGDP. dGDP + Thioredoxin disulfide + H2O <=> GDP + Thioredoxin (R02019, EC 1.17.4.1). Catalysed by ribonucleoside-diphosphate reductase alpha chain: nrdA; ribonucleoside-diphosphate reductase beta chain: nrdB.
4) dGDP <=> dGTP. ATP + dGDP <=> ADP + dGTP (R01857, EC 2.7.4.6). Catalysed by nucleoside-diphosphate kinase: ndk.
5) New starting compound: CDP <=> dCDP. dCDP + Thioredoxin disulfide + H2O <=> Thioredoxin + CDP (R02024, EC 1.17.4.1). Catalysed by ribonucleoside-diphosphate reductase alpha chain: nrdA; ribonucleoside-diphosphate reductase beta chain: nrdB.
6) dCDP <=> dCTP. ATP + dCDP <=> ADP + dCTP (R02326, EC 2.7.4.6). Catalysed by nucleoside-diphosphate kinase: ndk.
7) New starting compound: UDP <=> dUDP. dUDP + Thioredoxin disulfide + H2O <=> Thioredoxin + UDP (R02018, EC 1.17.4.1). Catalysed by ribonucleoside-diphosphate reductase alpha chain: nrdA; ribonucleoside-diphosphate reductase beta chain: nrdB.
8) dUDP <=> dUTP. ATP + dUDP <=> ADP + dUTP (R02331, EC 2.7.4.6). Catalysed by nucleoside-diphosphate kinase: ndk.

## Siroheme biosynthesis, glutamyl-tRNA => siroheme (module M00846, complete in this genome)
1) L-Glutamyl-tRNA(Glu) <=> (S)-4-Amino-5-oxopentanoate. Reaction R04109 (hemA), as in step 2 of module M00121.
2) (S)-4-Amino-5-oxopentanoate <=> 5-Aminolevulinate. Reaction R02272 (hemL), as in step 3 of module M00121.
3) 5-Aminolevulinate <=> Porphobilinogen. Reaction R00036 (hemB), as in step 4 of module M00121.
4) Porphobilinogen <=> Hydroxymethylbilane. Reaction R00084 (hemC), as in step 5 of module M00121.
5) Hydroxymethylbilane <=> Uroporphyrinogen III. Reaction R03165 (NTG6680_2972), as in step 6 of module M00121.
6) Uroporphyrinogen III <=> Precorrin 2. 2 S-Adenosyl-L-methionine + Uroporphyrinogen III <=> 2 S-Adenosyl-L-homocysteine + Precorrin 2 (R03194, EC 2.1.1.107). Catalysed by uroporphyrin-III C-methyltransferase / precorrin-2 dehydrogenase / sirohydrochlorin ferrochelatase: cysG (NTG6680_2134); uroporphyrin-III C-methyltransferase: cobA (NTG6680_1368); uroporphyrin-III C-methyltransferase: NTG6680_2971.
7) Precorrin 2 <=> Sirohydrochlorin. Precorrin 2 + NAD+ <=> Sirohydrochlorin + NADH + H+ (R03947, EC 1.3.1.76). Catalysed by uroporphyrin-III C-methyltransferase / precorrin-2 dehydrogenase / sirohydrochlorin ferrochelatase: cysG.
8) Sirohydrochlorin <=> Siroheme. Siroheme + 2 H+ <=> Fe2+ + Sirohydrochlorin (R02864, EC 4.99.1.4). Catalysed by uroporphyrin-III C-methyltransferase / precorrin-2 dehydrogenase / sirohydrochlorin ferrochelatase: cysG.

## PreQ1 biosynthesis, GTP => 7-Aminomethyl-7-deazaguanine (module M00988, complete in this genome)
1) GTP <=> Formamidopyrimidine nucleoside triphosphate. Reaction R00428 (folE, folE2), as in step 1 of module M00126.
2) Formamidopyrimidine nucleoside triphosphate <=> 2,5-Diaminopyrimidine nucleoside triphosphate. Reaction R05046 (folE, folE2), as in step 2 of module M00126.
3) 2,5-Diaminopyrimidine nucleoside triphosphate <=> 2,5-Diamino-6-(5'-triphosphoryl-3',4'-trihydroxy-2'-oxopentyl)-amino-4-oxopyrimidine. Reaction R05048 (folE, folE2), as in step 3 of module M00126.
4) 2,5-Diamino-6-(5'-triphosphoryl-3',4'-trihydroxy-2'-oxopentyl)-amino-4-oxopyrimidine <=> 7,8-Dihydroneopterin 3'-triphosphate. Reaction R04639 (folE, folE2), as in step 4 of module M00126.
5) 7,8-Dihydroneopterin 3'-triphosphate <=> 6-Carboxy-5,6,7,8-tetrahydropterin. 7,8-Dihydroneopterin 3'-triphosphate + H2O <=> 6-Carboxy-5,6,7,8-tetrahydropterin + Acetaldehyde + Triphosphate (R09959, EC 4.1.2.50). Catalysed by 6-pyruvoyltetrahydropterin/6-carboxytetrahydropterin synthase: NTG6680_0522.
6) 6-Carboxy-5,6,7,8-tetrahydropterin <=> 7-Carboxy-7-carbaguanine. 6-Carboxy-5,6,7,8-tetrahydropterin <=> 7-Carboxy-7-carbaguanine + Ammonia (R10002, EC 4.3.99.3). Catalysed by 7-carboxy-7-deazaguanine synthase: queE (NTG6680_0910).
7) 7-Carboxy-7-carbaguanine <=> 7-Cyano-7-carbaguanine. 2 ATP + Ammonia + 7-Carboxy-7-carbaguanine <=> 2 AMP + 2 Diphosphate + 7-Cyano-7-carbaguanine (R09978, EC 6.3.4.20). Catalysed by 7-cyano-7-deazaguanine synthase: queC (NTG6680_0911).
8) 7-Cyano-7-carbaguanine <=> 7-Aminomethyl-7-carbaguanine. 7-Aminomethyl-7-carbaguanine + 2 NADP+ <=> 7-Cyano-7-carbaguanine + 2 NADPH + 2 H+ (R07605, EC 1.7.1.13). Catalysed by 7-cyano-7-deazaguanine reductase: queF (NTG6680_2167).

## Shikimate pathway, phosphoenolpyruvate + erythrose-4P => chorismate (module M00022, complete in this genome)
1) Phosphoenolpyruvate + D-Erythrose 4-phosphate <=> 2-Dehydro-3-deoxy-D-arabino-heptonate 7-phosphate. Phosphoenolpyruvate + D-Erythrose 4-phosphate + H2O <=> 2-Dehydro-3-deoxy-D-arabino-heptonate 7-phosphate + Orthophosphate (R01826, EC 2.5.1.54). Catalysed by 3-deoxy-7-phosphoheptulonate synthase: aroF (NTG6680_2181), NTG6680_2325.
2) 2-Dehydro-3-deoxy-D-arabino-heptonate 7-phosphate <=> 3-Dehydroquinate. 2-Dehydro-3-deoxy-D-arabino-heptonate 7-phosphate <=> 3-Dehydroquinate + Orthophosphate (R03083, EC 4.2.3.4). Catalysed by 3-dehydroquinate synthase: aroB (NTG6680_2609).
3) 3-Dehydroquinate <=> 3-Dehydroshikimate. 3-Dehydroquinate <=> 3-Dehydroshikimate + H2O (R03084, EC 4.2.1.10). Catalysed by 3-dehydroquinate dehydratase II: aroQ (NTG6680_0103).
4) 3-Dehydroshikimate <=> Shikimate. Shikimate + NADP+ <=> 3-Dehydroshikimate + NADPH + H+ (R02413, EC 1.1.1.25). Catalysed by shikimate dehydrogenase: aroE (NTG6680_1437).
5) Shikimate <=> Shikimate 3-phosphate. ATP + Shikimate <=> ADP + Shikimate 3-phosphate (R02412, EC 2.7.1.71). Catalysed by shikimate kinase: aroK (NTG6680_2608).
6) Shikimate 3-phosphate <=> 5-O-(1-Carboxyvinyl)-3-phosphoshikimate. Phosphoenolpyruvate + Shikimate 3-phosphate <=> Orthophosphate + 5-O-(1-Carboxyvinyl)-3-phosphoshikimate (R03460, EC 2.5.1.19). Catalysed by 3-phosphoshikimate 1-carboxyvinyltransferase: aroA-cmk (NTG6680_1287).
7) 5-O-(1-Carboxyvinyl)-3-phosphoshikimate <=> Chorismate. 5-O-(1-Carboxyvinyl)-3-phosphoshikimate <=> Chorismate + Orthophosphate (R01714, EC 4.2.3.5). Catalysed by chorismate synthase: aroC (NTG6680_3161).

## UDP-MurNAc biosynthesis, Fru-6P => UDP-MurNAc (module M00995, complete in this genome)
1) D-Fructose 6-phosphate <=> D-Glucosamine 6-phosphate. L-Glutamine + D-Fructose 6-phosphate <=> L-Glutamate + D-Glucosamine 6-phosphate (R00768, EC 2.6.1.16). Catalysed by glutamine---fructose-6-phosphate transaminase (isomerizing): glmS (NTG6680_0690).
2) D-Glucosamine 6-phosphate <=> alpha-D-Glucosamine 1-phosphate. alpha-D-Glucosamine 1-phosphate <=> D-Glucosamine 6-phosphate (R02060, EC 5.4.2.10). Catalysed by phosphoglucosamine mutase: glmM (NTG6680_2476).
3) alpha-D-Glucosamine 1-phosphate <=> N-Acetyl-alpha-D-glucosamine 1-phosphate. Acetyl-CoA + alpha-D-Glucosamine 1-phosphate <=> CoA + N-Acetyl-alpha-D-glucosamine 1-phosphate (R05332, EC 2.3.1.157). Catalysed by bifunctional UDP-N-acetylglucosamine pyrophosphorylase / glucosamine-1-phosphate N-acetyltransferase: glmU (NTG6680_3176).
4) N-Acetyl-alpha-D-glucosamine 1-phosphate <=> UDP-N-acetyl-alpha-D-glucosamine. UTP + N-Acetyl-alpha-D-glucosamine 1-phosphate <=> Diphosphate + UDP-N-acetyl-alpha-D-glucosamine (R00416, EC 2.7.7.23). Catalysed by bifunctional UDP-N-acetylglucosamine pyrophosphorylase / glucosamine-1-phosphate N-acetyltransferase: glmU.
5) UDP-N-acetyl-alpha-D-glucosamine <=> UDP-N-acetyl-3-(1-carboxyvinyl)-D-glucosamine. Phosphoenolpyruvate + UDP-N-acetyl-alpha-D-glucosamine <=> UDP-N-acetyl-3-(1-carboxyvinyl)-D-glucosamine + Orthophosphate (R00660, EC 2.5.1.7). Catalysed by UDP-N-acetylglucosamine 1-carboxyvinyltransferase: murA (NTG6680_3145).
6) UDP-N-acetyl-3-(1-carboxyvinyl)-D-glucosamine <=> UDP-N-acetylmuramate. UDP-N-acetylmuramate + NAD+ <=> UDP-N-acetyl-3-(1-carboxyvinyl)-D-glucosamine + NADH + H+ (R03191, EC 1.3.1.98). Catalysed by UDP-N-acetylmuramate dehydrogenase: murB (NTG6680_3065). Alternatively: UDP-N-acetylmuramate + NADP+ <=> UDP-N-acetyl-3-(1-carboxyvinyl)-D-glucosamine + NADPH + H+ (R03192, EC 1.3.1.98). Catalysed by UDP-N-acetylmuramate dehydrogenase: murB.

## Tryptophan biosynthesis, chorismate => tryptophan (module M00023, complete in this genome)
1) Chorismate <=> Anthranilate. Chorismate + Ammonia <=> Anthranilate + Pyruvate + H2O (R00985, EC 4.1.3.27). Catalysed by anthranilate synthase component I: trpE (NTG6680_0638); anthranilate synthase component II: pabA (NTG6680_2764). Alternatively: Chorismate + L-Glutamine <=> Anthranilate + Pyruvate + L-Glutamate (R00986, EC 4.1.3.27). Catalysed by anthranilate synthase component I: trpE; anthranilate synthase component II: pabA.
2) Anthranilate <=> N-(5-Phospho-D-ribosyl)anthranilate. N-(5-Phospho-D-ribosyl)anthranilate + Diphosphate <=> Anthranilate + 5-Phospho-alpha-D-ribose 1-diphosphate (R01073, EC 2.4.2.18). Catalysed by anthranilate phosphoribosyltransferase: trpD (NTG6680_2763).
3) N-(5-Phospho-D-ribosyl)anthranilate <=> 1-(2-Carboxyphenylamino)-1-deoxy-D-ribulose 5-phosphate (R03509, EC 5.3.1.24). Catalysed by phosphoribosylanthranilate isomerase: trpF (NTG6680_0680).
4) 1-(2-Carboxyphenylamino)-1-deoxy-D-ribulose 5-phosphate <=> Indoleglycerol phosphate. 1-(2-Carboxyphenylamino)-1-deoxy-D-ribulose 5-phosphate <=> Indoleglycerol phosphate + CO2 + H2O (R03508, EC 4.1.1.48). Catalysed by indole-3-glycerol phosphate synthase: trpC (NTG6680_2692).
5) Indoleglycerol phosphate <=> L-Tryptophan. L-Serine + Indoleglycerol phosphate <=> L-Tryptophan + D-Glyceraldehyde 3-phosphate + H2O (R02722, EC 4.2.1.20). Catalysed by tryptophan synthase alpha chain: trpA (NTG6680_0682); tryptophan synthase beta chain: trpB (NTG6680_0681).

## Threonine biosynthesis, aspartate => homoserine => threonine (module M00018, complete in this genome)
1) L-Aspartate <=> 4-Phospho-L-aspartate. Reaction R00480 (NTG6680_1145), as in step 1 of module M00016.
2) 4-Phospho-L-aspartate <=> L-Aspartate 4-semialdehyde. Reaction R02291 (usg), as in step 2 of module M00016.
3) L-Aspartate 4-semialdehyde <=> L-Homoserine. L-Homoserine + NAD+ <=> L-Aspartate 4-semialdehyde + NADH + H+ (R01773, EC 1.1.1.3). Catalysed by homoserine dehydrogenase: hom (NTG6680_0374). Alternatively: L-Homoserine + NADP+ <=> L-Aspartate 4-semialdehyde + NADPH + H+ (R01775, EC 1.1.1.3). Catalysed by homoserine dehydrogenase: hom.
4) L-Homoserine <=> O-Phospho-L-homoserine. ATP + L-Homoserine <=> ADP + O-Phospho-L-homoserine (R01771, EC 2.7.1.39). Catalysed by homoserine kinase type II: thrB (NTG6680_0151).
5) O-Phospho-L-homoserine <=> L-Threonine. O-Phospho-L-homoserine + H2O <=> L-Threonine + Orthophosphate (R01466, EC 4.2.3.1). Catalysed by threonine synthase: thrC (NTG6680_0375).

## Pyrimidine deoxyribonucleotide biosynthesis, UDP => dTTP (module M00938, complete in this genome)
1) UDP <=> dUDP. Reaction R02018 (nrdA, nrdB), as in step 7 of module M00053.
2) dUDP <=> dUTP. Reaction R02331 (ndk), as in step 8 of module M00053.
3) dUTP <=> dUMP. dUTP + H2O <=> dUMP + Diphosphate (R02100, EC 3.6.1.23). Catalysed by dUTP diphosphatase: dut (NTG6680_1273).
4) dUMP <=> dTMP. dUMP + 5,10-Methylenetetrahydrofolate <=> Dihydrofolate + dTMP (R02101, EC 2.1.1.45). Catalysed by thymidylate synthase: thyA (NTG6680_2583).
5) dTMP <=> dTDP. ATP + dTMP <=> ADP + dTDP (R02094, EC 2.7.4.9). Catalysed by dTMP kinase: tmk (NTG6680_1625).
6) dTDP <=> dTTP. ATP + dTDP <=> ADP + dTTP (R02093, EC 2.7.4.6). Catalysed by nucleoside-diphosphate kinase: ndk.

## Ornithine biosynthesis, glutamate => ornithine (module M00028, complete in this genome)
1) L-Glutamate <=> N-Acetyl-L-glutamate. Acetyl-CoA + L-Glutamate <=> CoA + N-Acetyl-L-glutamate (R00259, EC 2.3.1.1). Catalysed by glutamate N-acetyltransferase / amino-acid N-acetyltransferase: argJ (NTG6680_0142); amino-acid N-acetyltransferase: argA (NTG6680_3101).
2) N-Acetyl-L-glutamate <=> N-Acetyl-L-glutamate 5-phosphate. ATP + N-Acetyl-L-glutamate <=> ADP + N-Acetyl-L-glutamate 5-phosphate (R02649, EC 2.7.2.8). Catalysed by acetylglutamate kinase: argB (NTG6680_2327).
3) N-Acetyl-L-glutamate 5-phosphate <=> N-Acetyl-L-glutamate 5-semialdehyde. N-Acetyl-L-glutamate 5-semialdehyde + Orthophosphate + NADP+ <=> N-Acetyl-L-glutamate 5-phosphate + NADPH + H+ (R03443, EC 1.2.1.38). Catalysed by N-acetyl-gamma-glutamyl-phosphate reductase: argC (NTG6680_0944).
4) N-Acetyl-L-glutamate 5-semialdehyde <=> N-Acetylornithine. N-Acetylornithine + 2-Oxoglutarate <=> N-Acetyl-L-glutamate 5-semialdehyde + L-Glutamate (R02283, EC 2.6.1.11). Catalysed by acetylornithine/N-succinyldiaminopimelate aminotransferase: argD.
5) N-Acetylornithine <=> L-Ornithine. N-Acetylornithine + L-Glutamate <=> L-Ornithine + N-Acetyl-L-glutamate (R02282, EC 2.3.1.35). Catalysed by glutamate N-acetyltransferase / amino-acid N-acetyltransferase: argJ.

## Guanine ribonucleotide biosynthesis, IMP => GDP,GTP (module M00050, complete in this genome)
1) IMP <=> Xanthosine 5'-phosphate. IMP + NAD+ + H2O <=> Xanthosine 5'-phosphate + NADH + H+ (R01130, EC 1.1.1.205). Catalysed by IMP dehydrogenase: guaB (NTG6680_0505).
2) Xanthosine 5'-phosphate <=> GMP. ATP + Xanthosine 5'-phosphate + Ammonia <=> AMP + Diphosphate + GMP (R01230, EC 6.3.5.2). Catalysed by GMP synthase (glutamine-hydrolysing): guaA (NTG6680_0504). Alternatively: ATP + Xanthosine 5'-phosphate + L-Glutamine + H2O <=> AMP + Diphosphate + GMP + L-Glutamate (R01231, EC 6.3.5.2). Catalysed by GMP synthase (glutamine-hydrolysing): guaA.
3) GMP <=> GDP. ATP + GMP <=> ADP + GDP (R00332, EC 2.7.4.8). Catalysed by guanylate kinase: gmk (NTG6680_0633).
4) GDP <=> GTP. ATP + GDP <=> ADP + GTP (R00330, EC 2.7.4.6). Catalysed by nucleoside-diphosphate kinase: ndk.

## Pyrimidine ribonucleotide biosynthesis, UMP => UDP/UTP,CDP/CTP (module M00052, complete in this genome)
1) UMP <=> UDP. ATP + UMP <=> ADP + UDP (R00158, EC 2.7.4.22). Catalysed by uridylate kinase: pyrH (NTG6680_1507).
2) UDP <=> UTP. ATP + UDP <=> ADP + UTP (R00156, EC 2.7.4.6). Catalysed by nucleoside-diphosphate kinase: ndk.
3) UTP <=> CTP. ATP + UTP + Ammonia <=> ADP + Orthophosphate + CTP (R00571, EC 6.3.4.2). Catalysed by CTP synthase: pyrG (NTG6680_1773). Alternatively: ATP + UTP + L-Glutamine + H2O <=> ADP + Orthophosphate + CTP + L-Glutamate (R00573, EC 6.3.4.2). Catalysed by CTP synthase: pyrG.
4) CTP <=> CDP. ATP + CDP <=> ADP + CTP (R00570, EC 2.7.4.6). Catalysed by nucleoside-diphosphate kinase: ndk.

## NAD biosynthesis, aspartate => quinolinate => NAD (module M00115, complete in this genome)
1) L-Aspartate <=> Iminoaspartate. L-Aspartate + Oxygen <=> Iminoaspartate + Hydrogen peroxide (R00481, EC 1.4.3.16). Catalysed by L-aspartate oxidase: nadB (NTG6680_1595).
2) Iminoaspartate <=> Quinolinate. Quinolinate + 2 H2O + Orthophosphate <=> Iminoaspartate + Glycerone phosphate (R04292, EC 2.5.1.72). Catalysed by quinolinate synthase: nadA (NTG6680_1066).
3) Quinolinate <=> Nicotinate D-ribonucleotide. Nicotinate D-ribonucleotide + Diphosphate + CO2 <=> Quinolinate + 5-Phospho-alpha-D-ribose 1-diphosphate (R03348, EC 2.4.2.19). Catalysed by nicotinate-nucleotide pyrophosphorylase (carboxylating): nadC (NTG6680_0381).
4) Nicotinate D-ribonucleotide <=> Deamino-NAD+. ATP + Nicotinate D-ribonucleotide <=> Diphosphate + Deamino-NAD+ (R03005, EC 2.7.7.18). Catalysed by nicotinate-nucleotide adenylyltransferase: nadD (NTG6680_0197).
5) Deamino-NAD+ <=> NAD+. ATP + Deamino-NAD+ + L-Glutamine + H2O <=> AMP + Diphosphate + NAD+ + L-Glutamate (R00257, EC 6.3.5.1). Catalysed by NAD+ synthase (glutamine-hydrolysing): nadE (NTG6680_2435).

## Coenzyme A biosynthesis, pantothenate => CoA (module M00120, complete in this genome)
1) Pantothenate <=> D-4'-Phosphopantothenate. ATP + Pantothenate <=> ADP + D-4'-Phosphopantothenate (R03018, EC 2.7.1.33). Catalysed by type III pantothenate kinase: coaX (NTG6680_0285).
2) D-4'-Phosphopantothenate <=> (R)-4'-Phosphopantothenoyl-L-cysteine. CTP + D-4'-Phosphopantothenate + L-Cysteine <=> CMP + Diphosphate + (R)-4'-Phosphopantothenoyl-L-cysteine (R04231, EC 6.3.2.5). Catalysed by phosphopantothenoylcysteine decarboxylase / phosphopantothenate---cysteine ligase: dfp (NTG6680_1274).
3) (R)-4'-Phosphopantothenoyl-L-cysteine <=> Pantetheine 4'-phosphate. (R)-4'-Phosphopantothenoyl-L-cysteine <=> Pantetheine 4'-phosphate + CO2 (R03269, EC 4.1.1.36). Catalysed by phosphopantothenoylcysteine decarboxylase / phosphopantothenate---cysteine ligase: dfp.
4) Pantetheine 4'-phosphate <=> Dephospho-CoA. ATP + Pantetheine 4'-phosphate <=> Diphosphate + Dephospho-CoA (R03035, EC 2.7.7.3). Catalysed by pantetheine-phosphate adenylyltransferase: coaD (NTG6680_2554).
5) Dephospho-CoA <=> CoA. ATP + Dephospho-CoA <=> ADP + CoA (R00130, EC 2.7.1.24). Catalysed by dephospho-CoA kinase: coaE (NTG6680_0249).

## Biotin biosynthesis, pimeloyl-ACP/CoA => biotin (module M00123, complete in this genome)
1) Pimeloyl-[acyl-carrier protein] <=> 8-Amino-7-oxononanoate. Pimeloyl-[acyl-carrier protein] + L-Alanine <=> 8-Amino-7-oxononanoate + Acyl-carrier protein + CO2 (R10124, EC 2.3.1.47). Catalysed by 8-amino-7-oxononanoate synthase: bioF (NTG6680_0751).
2) New starting compound: Pimeloyl-CoA <=> 8-Amino-7-oxononanoate. Pimeloyl-CoA + L-Alanine <=> 8-Amino-7-oxononanoate + CoA + CO2 (R03210, EC 2.3.1.47). Catalysed by 8-amino-7-oxononanoate synthase: bioF.
3) 8-Amino-7-oxononanoate <=> 7,8-Diaminononanoate. S-Adenosyl-L-methionine + 8-Amino-7-oxononanoate <=> S-Adenosyl-4-methylthio-2-oxobutanoate + 7,8-Diaminononanoate (R03231, EC 2.6.1.62). Catalysed by adenosylmethionine---8-amino-7-oxononanoate aminotransferase: bioA (NTG6680_3105).
4) 7,8-Diaminononanoate <=> Dethiobiotin. ATP + 7,8-Diaminononanoate + CO2 <=> ADP + Orthophosphate + Dethiobiotin (R03182, EC 6.3.3.3). Catalysed by dethiobiotin synthetase: bioD (NTG6680_0766).
5) Dethiobiotin <=> Biotin. Dethiobiotin + Sulfur donor + 2 S-Adenosyl-L-methionine + 2 e- + 2 H+ <=> Biotin + 2 L-Methionine + 2 5'-Deoxyadenosine (R01078, EC 2.8.1.6). Catalysed by biotin synthase: bioB (NTG6680_0750).

## Molybdenum cofactor biosynthesis, GTP => molybdenum cofactor (module M00880, complete in this genome)
1) GTP <=> (8S)-3',8-Cyclo-7,8-dihydroguanosine 5'-triphosphate. GTP + S-Adenosyl-L-methionine + Reduced acceptor <=> (8S)-3',8-Cyclo-7,8-dihydroguanosine 5'-triphosphate + 5'-Deoxyadenosine + L-Methionine + Acceptor (R09394, EC 4.1.99.22). Catalysed by GTP 3',8-cyclase: moaA (NTG6680_0325).
2) (8S)-3',8-Cyclo-7,8-dihydroguanosine 5'-triphosphate <=> Precursor Z. (8S)-3',8-Cyclo-7,8-dihydroguanosine 5'-triphosphate + H2O <=> Precursor Z + Diphosphate (R11372, EC 4.6.1.17). Catalysed by cyclic pyranopterin monophosphate synthase: moaC (NTG6680_2293).
3) Precursor Z <=> Molybdopterin. Precursor Z + 2 Thiocarboxy-[sulfur-carrier protein] <=> Molybdopterin + 2 Sulfur-carrier protein (R09395, EC 2.8.1.12). Catalysed by molybdopterin synthase catalytic subunit: moaE (NTG6680_2294).
4) Molybdopterin <=> Adenylated molybdopterin. ATP + Molybdopterin <=> Diphosphate + Adenylated molybdopterin (R09726, EC 2.7.7.75). Catalysed by molybdopterin adenylyltransferase: mog (NTG6680_2292).
5) Adenylated molybdopterin <=> Molybdoenzyme molybdenum cofactor. Adenylated molybdopterin + Molybdate <=> Molybdoenzyme molybdenum cofactor + AMP + H2O (R09735, EC 2.10.1.1). Catalysed by molybdopterin molybdotransferase: moeA (NTG6680_0324).

## Adenine ribonucleotide biosynthesis, IMP => ADP,ATP (module M00049, complete in this genome)
1) IMP <=> N6-(1,2-Dicarboxyethyl)-AMP. GTP + IMP + L-Aspartate <=> GDP + Orthophosphate + N6-(1,2-Dicarboxyethyl)-AMP (R01135, EC 6.3.4.4). Catalysed by adenylosuccinate synthase: purA (NTG6680_2443).
2) N6-(1,2-Dicarboxyethyl)-AMP <=> AMP. N6-(1,2-Dicarboxyethyl)-AMP <=> Fumarate + AMP (R01083, EC 4.3.2.2). Catalysed by adenylosuccinate lyase: purB (NTG6680_2930).
3) AMP <=> ADP. ATP + AMP <=> 2 ADP (R00127, EC 2.7.4.3). Catalysed by adenylate kinase: adk (NTG6680_0406).
4) ADP <=> ATP. ATP + NDP <=> ADP + Nucleoside triphosphate (R00331, EC 2.7.4.6). Catalysed by nucleoside-diphosphate kinase: ndk.

## CMP-KDO biosynthesis, ribulose-5P => CMP-KDO (module M00063, complete in this genome)
1) D-Ribulose 5-phosphate <=> D-Arabinose 5-phosphate. D-Arabinose 5-phosphate <=> D-Ribulose 5-phosphate (R01530, EC 5.3.1.13). Catalysed by arabinose-5-phosphate isomerase: kdsD (NTG6680_3142).
2) D-Arabinose 5-phosphate <=> 3-Deoxy-D-manno-octulosonate 8-phosphate. 3-Deoxy-D-manno-octulosonate 8-phosphate + Orthophosphate <=> Phosphoenolpyruvate + D-Arabinose 5-phosphate + H2O (R03254, EC 2.5.1.55). Catalysed by 2-dehydro-3-deoxyphosphooctonate aldolase (KDO 8-P synthase): kdsA (NTG6680_1772).
3) 3-Deoxy-D-manno-octulosonate 8-phosphate <=> 3-Deoxy-D-manno-octulosonate. 3-Deoxy-D-manno-octulosonate 8-phosphate + H2O <=> 3-Deoxy-D-manno-octulosonate + Orthophosphate (R03350, EC 3.1.3.45). Catalysed by 3-deoxy-D-manno-octulosonate 8-phosphate phosphatase (KDO 8-P phosphatase): kdsC (NTG6680_3141).
4) 3-Deoxy-D-manno-octulosonate <=> CMP-3-deoxy-D-manno-octulosonate. CTP + 3-Deoxy-D-manno-octulosonate <=> Diphosphate + CMP-3-deoxy-D-manno-octulosonate (R03351, EC 2.7.7.38). Catalysed by 3-deoxy-manno-octulosonate cytidylyltransferase (CMP-KDO synthetase): kdsB (NTG6680_0407).

## Glycine cleavage system (module M00621, complete in this genome)
1) Glycine + Lipoylprotein <=> [Protein]-S8-aminomethyldihydrolipoyllysine + CO2 (R03425, EC 1.4.4.2). Catalysed by glycine cleavage system P protein (glycine dehydrogenase): gcvP (NTG6680_3113).
2) [Protein]-S8-aminomethyldihydrolipoyllysine + Tetrahydrofolate <=> Dihydrolipoylprotein + 5,10-Methylenetetrahydrofolate + Ammonia (R04125, EC 2.1.2.10). Catalysed by glycine cleavage system T protein (aminomethyltransferase): gcvT (NTG6680_3111).
3) Dihydrolipoylprotein <=> Lipoylprotein. Dihydrolipoylprotein + NAD+ <=> Lipoylprotein + NADH + H+ (R03815, EC 1.8.1.4). Catalysed by dihydrolipoyl dehydrogenase: odhL, NTG6680_2694.
4) From the substrate of step 2: Glycine + Tetrahydrofolate <=> Ammonia + 5,10-Methylenetetrahydrofolate. Glycine + Tetrahydrofolate + NAD+ <=> 5,10-Methylenetetrahydrofolate + Ammonia + CO2 + NADH + H+ (R01221, EC 1.4.1.27). Catalysed by glycine cleavage system P protein (glycine dehydrogenase): gcvP; dihydrolipoyl dehydrogenase: odhL, NTG6680_2694; glycine cleavage system T protein (aminomethyltransferase): gcvT; glycine cleavage system H protein: gcvH (NTG6680_3112).

## Leucine biosynthesis, 2-oxoisovalerate => 2-oxoisocaproate (module M00432, complete in this genome)
1) 3-Methyl-2-oxobutanoic acid + Acetyl-CoA <=> alpha-Isopropylmalate. alpha-Isopropylmalate + CoA <=> Acetyl-CoA + 3-Methyl-2-oxobutanoic acid + H2O (R01213, EC 2.3.3.13). Catalysed by 2-isopropylmalate synthase: leuA (NTG6680_0518).
2) alpha-Isopropylmalate => (2R,3S)-3-Isopropylmalate. alpha-Isopropylmalate <=> 2-Isopropylmaleate + H2O (R03968, EC 4.2.1.33). Catalysed by 3-isopropylmalate/(R)-2-methylmalate dehydratase large subunit: leuC (NTG6680_0673); 3-isopropylmalate/(R)-2-methylmalate dehydratase small subunit: leuD (NTG6680_0675). Then: (2R,3S)-3-Isopropylmalate <=> 2-Isopropylmaleate + H2O (R04001, EC 4.2.1.33). Catalysed by 3-isopropylmalate/(R)-2-methylmalate dehydratase large subunit: leuC; 3-isopropylmalate/(R)-2-methylmalate dehydratase small subunit: leuD.
3) (2R,3S)-3-Isopropylmalate <=> 4-Methyl-2-oxopentanoate. (2R,3S)-3-Isopropylmalate + NAD+ <=> (2S)-2-Isopropyl-3-oxosuccinate + NADH + H+ (R04426, EC 1.1.1.85). Catalysed by 3-isopropylmalate dehydrogenase: leuB (NTG6680_0676). Then: 4-Methyl-2-oxopentanoate + CO2 <=> (2S)-2-Isopropyl-3-oxosuccinate (R01652). Non-enzymatic.

## Fatty acid biosynthesis, initiation (module M00082, complete in this genome)
1) Acetyl-CoA <=> Malonyl-CoA. ATP + Acetyl-CoA + HCO3- <=> ADP + Orthophosphate + Malonyl-CoA (R00742, EC 6.4.1.2). Catalysed by acetyl-CoA carboxylase, biotin carboxylase subunit: accC (NTG6680_0105); acetyl-CoA carboxylase carboxyl transferase subunit alpha: accA (NTG6680_1671); acetyl-CoA carboxylase carboxyl transferase subunit beta: accD (NTG6680_0683); acetyl-CoA carboxylase biotin carboxyl carrier protein: accB (NTG6680_0104).
2) Malonyl-CoA <=> Malonyl-[acyl-carrier protein]. Malonyl-CoA + Acyl-carrier protein <=> CoA + Malonyl-[acyl-carrier protein] (R01626, EC 2.3.1.39). Catalysed by [acyl-carrier-protein] S-malonyltransferase: fabD (NTG6680_2522).
3) From the substrate of step 1: Acetyl-CoA <=> Acetyl-[acyl-carrier protein]. Reaction R01624. No gene is listed for this step.
4) Acetyl-[acyl-carrier protein] + Malonyl-[acyl-carrier protein] <=> Acetoacetyl-[acp]. Reaction R04355 (fabF), as in step 1 of module M00083.
